Pathway: Metabolic pathways - Pandoraea sp. XY-2 (part 3 of 7)
KEGG pathway pand01100
Organism: Pandoraea sp. XY-2 (Prokaryotes > Bacteria > Betaproteobacteria > Pandoraea)
Genes are placed on KEGG's reference pathway by orthology. The organism may not use every step.

[KDO2-lipid A biosynthesis, Raetz pathway, LpxL-LpxM type (module M00060, partly present)]
1) UDP-N-acetyl-alpha-D-glucosamine <=> UDP-3-O-(3-hydroxytetradecanoyl)-N-acetylglucosamine. (3R)-3-Hydroxytetradecanoyl-[acyl-carrier protein] + UDP-N-acetyl-alpha-D-glucosamine <=> Acyl-carrier protein + UDP-3-O-(3-hydroxytetradecanoyl)-N-acetylglucosamine (R04567, EC 2.3.1.129). Catalysed by UDP-N-acetylglucosamine acyltransferase: DRB87_10210.
2) UDP-3-O-(3-hydroxytetradecanoyl)-N-acetylglucosamine <=> UDP-3-O-(3-hydroxytetradecanoyl)-D-glucosamine. UDP-3-O-(3-hydroxytetradecanoyl)-N-acetylglucosamine + H2O <=> UDP-3-O-(3-hydroxytetradecanoyl)-D-glucosamine + Acetate (R04587, EC 3.5.1.108). Catalysed by UDP-3-O-[3-hydroxymyristoyl] N-acetylglucosamine deacetylase: DRB87_20080.
3) UDP-3-O-(3-hydroxytetradecanoyl)-D-glucosamine <=> UDP-2,3-bis(3-hydroxytetradecanoyl)glucosamine. UDP-3-O-(3-hydroxytetradecanoyl)-D-glucosamine + (3R)-3-Hydroxytetradecanoyl-[acyl-carrier protein] <=> UDP-2,3-bis(3-hydroxytetradecanoyl)glucosamine + Acyl-carrier protein (R04550, EC 2.3.1.191). Catalysed by UDP-3-O-[3-hydroxymyristoyl] glucosamine N-acyltransferase: lpxD (DRB87_10200).
4) UDP-2,3-bis(3-hydroxytetradecanoyl)glucosamine <=> Lipid X. UDP-2,3-bis(3-hydroxytetradecanoyl)glucosamine + H2O <=> UMP + Lipid X (R04549, EC 3.6.1.54). Catalysed by UDP-2,3-diacylglucosamine hydrolase: DRB87_08820.
5) UDP-2,3-bis(3-hydroxytetradecanoyl)glucosamine + Lipid X <=> Lipid A disaccharide. UDP-2,3-bis(3-hydroxytetradecanoyl)glucosamine + Lipid X <=> UDP + Lipid A disaccharide (R04606, EC 2.4.1.182). Catalysed by lipid-A-disaccharide synthase: DRB87_10215.
6) Lipid A disaccharide <=> 2,3,2'3'-Tetrakis(3-hydroxytetradecanoyl)-D-glucosaminyl-1,6-beta-D-glucosamine 1,4'-bisphosphate. ATP + Lipid A disaccharide <=> ADP + 2,3,2'3'-Tetrakis(3-hydroxytetradecanoyl)-D-glucosaminyl-1,6-beta-D-glucosamine 1,4'-bisphosphate (R04657, EC 2.7.1.130). Catalysed by tetraacyldisaccharide 4'-kinase: DRB87_17950.
7) 2,3,2'3'-Tetrakis(3-hydroxytetradecanoyl)-D-glucosaminyl-1,6-beta-D-glucosamine 1,4'-bisphosphate <=> 3-Deoxy-D-manno-octulosonyl-lipid IV(A). 2,3,2'3'-Tetrakis(3-hydroxytetradecanoyl)-D-glucosaminyl-1,6-beta-D-glucosamine 1,4'-bisphosphate + CMP-3-deoxy-D-manno-octulosonate <=> 3-Deoxy-D-manno-octulosonyl-lipid IV(A) + CMP (R04658, EC 2.4.99.12). Catalysed by 3-deoxy-D-manno-octulosonic-acid transferase: DRB87_19265.
8) 3-Deoxy-D-manno-octulosonyl-lipid IV(A) <=> KDO2-lipid IVA. 3-Deoxy-D-manno-octulosonyl-lipid IV(A) + CMP-3-deoxy-D-manno-octulosonate <=> KDO2-lipid IVA + CMP (R05074, EC 2.4.99.13). Catalysed by 3-deoxy-D-manno-octulosonic-acid transferase: DRB87_19265.
9) KDO2-lipid IVA <=> Lauroyl-KDO2-lipid IV(A). Dodecanoyl-[acyl-carrier protein] + KDO2-lipid IVA <=> Lauroyl-KDO2-lipid IV(A) + Acyl-carrier protein (R05146, EC 2.3.1.241). Catalysed by Kdo2-lipid IVA lauroyltransferase/acyltransferase: DRB87_01105.
10) Lauroyl-KDO2-lipid IV(A) <=> KDO2-lipid A. Reaction R05075. No gene is listed for this step.

[Methionine biosynthesis, aspartate => homoserine => methionine (module M00017, partly present)]
1) L-Aspartate <=> 4-Phospho-L-aspartate. Reaction R00480 (DRB87_08860), as in step 1 of module M00016.
2) 4-Phospho-L-aspartate <=> L-Aspartate 4-semialdehyde. Reaction R02291 (asd), as in step 2 of module M00016.
3) L-Aspartate 4-semialdehyde <=> L-Homoserine. Reaction R01773 (DRB87_09940), as in step 3 of module M00018. Alternatively: Reaction R01775 (DRB87_09940), as in step 3 of module M00018.
4) L-Homoserine <=> O-Succinyl-L-homoserine. Succinyl-CoA + L-Homoserine <=> CoA + O-Succinyl-L-homoserine (R01777, EC 2.3.1.46). Catalysed by homoserine O-acetyltransferase/O-succinyltransferase: DRB87_01315.
5) O-Succinyl-L-homoserine <=> L-Cystathionine. Reaction R03260. No gene is listed for this step.
6) From the product of step 3: L-Homoserine <=> O-Phospho-L-homoserine. Reaction R01771 (DRB87_14920), as in step 4 of module M00018.
7) O-Phospho-L-homoserine <=> L-Cystathionine. Reaction R13363. No gene is listed for this step.
8) L-Cystathionine <=> L-Homocysteine. L-Cystathionine + H2O <=> L-Homocysteine + Ammonia + Pyruvate (R01286, EC 4.4.1.13). Catalysed by cysteine-S-conjugate beta-lyase: metC (DRB87_00410), DRB87_13075.
9) L-Homocysteine <=> L-Methionine. 5-Methyltetrahydrofolate + L-Homocysteine <=> Tetrahydrofolate + L-Methionine (R00946, EC 2.1.1.13). Catalysed by 5-methyltetrahydrofolate--homocysteine methyltransferase: DRB87_02175, DRB87_02180. Alternatively: 5-Methyltetrahydropteroyltri-L-glutamate + L-Homocysteine <=> Tetrahydropteroyltri-L-glutamate + L-Methionine (R04405, EC 2.1.1.14). Catalysed by 5-methyltetrahydropteroyltriglutamate--homocysteine methyltransferase: DRB87_15640.

[Reductive citrate cycle (Arnon-Buchanan cycle) (module M00173, partly present)]
1) Acetyl-CoA <=> Pyruvate. Reaction R01196 or R10866. No gene is listed for this step.
2) Pyruvate <=> Phosphoenolpyruvate. ATP + Pyruvate + H2O <=> AMP + Phosphoenolpyruvate + Orthophosphate (R00199, EC 2.7.9.2). Catalysed by pyruvate, water dikinase: DRB87_10235.
3) Phosphoenolpyruvate <=> Oxaloacetate. Orthophosphate + Oxaloacetate <=> H2O + Phosphoenolpyruvate + CO2 (R00345, EC 4.1.1.31). Catalysed by phosphoenolpyruvate carboxylase: DRB87_05985.
4) Oxaloacetate <=> (S)-Malate. Reaction R00342 (DRB87_08650), as in step 10 of module M00009.
5) (S)-Malate <=> Fumarate. Reaction R01082 (DRB87_04445, fumC), as in step 9 of module M00009.
6) Fumarate <=> Succinate. Reaction R02164 (DRB87_08670, sdhB, sdhC, sdhD), as in step 8 of module M00009.
7) Succinate <=> Succinyl-CoA. Reaction R00405 (DRB87_19380), as in step 7 of module M00009.
8) Succinyl-CoA <=> 2-Oxoglutarate. Reaction R01197. No gene is listed for this step.
9) 2-Oxoglutarate <=> Isocitrate. Reaction R00267 (DRB87_15375, DRB87_17900), as in step 3 of module M00009.
10) Isocitrate <=> cis-Aconitate. Reaction R01900 (acnA, acnB), as in step 2 of module M00009.
11) cis-Aconitate <=> Citrate. Reaction R01325 (acnA, acnB), as in step 2 of module M00009.
12) Citrate <=> (3S)-Citryl-CoA. Reaction R01322. No gene is listed for this step.
13) (3S)-Citryl-CoA <=> Oxaloacetate + Acetyl-CoA. Reaction R00354. No gene is listed for this step.

[Catechol meta-cleavage, catechol => acetyl-CoA / 4-methylcatechol => propanoyl-CoA (module M00569, partly present)]
1) Catechol <=> 2-Hydroxymuconate semialdehyde. Reaction R00816. No gene is listed for this step.
2) 2-Hydroxymuconate semialdehyde <=> 2-Hydroxymuconate. 2-Hydroxymuconate semialdehyde + NAD+ + H2O <=> 2-Hydroxymuconate + NADH + H+ (R02762, EC 1.2.1.85). Catalysed by aminomuconate-semialdehyde/2-hydroxymuconate-6-semialdehyde dehydrogenase: DRB87_15740.
3) 2-Hydroxymuconate <=> gamma-Oxalocrotonate (R03966, EC 5.3.2.6). Catalysed by 4-oxalocrotonate tautomerase: DRB87_05200, DRB87_11870, DRB87_14965, DRB87_17620.
4) gamma-Oxalocrotonate <=> 2-Hydroxy-2,4-pentadienoate. gamma-Oxalocrotonate <=> 2-Hydroxy-2,4-pentadienoate + CO2 (R02602, EC 4.1.1.77). Catalysed by 2-oxo-3-hexenedioate decarboxylase: DRB87_05210.
5) 2-Hydroxy-2,4-pentadienoate <=> 4-Hydroxy-2-oxopentanoate. Reaction R02601 (DRB87_05205, DRB87_06240, DRB87_07135), as in step 7 of module M00545.
6) 4-Hydroxy-2-oxopentanoate <=> Pyruvate + Acetaldehyde. Reaction R00750 (dmpG), as in step 8 of module M00545.
7) Acetaldehyde <=> Acetyl-CoA. Reaction R00228 (DRB87_06755), as in step 9 of module M00545.
8) New starting compound: 4-Methylcatechol <=> 2-Hydroxy-5-methyl-cis,cis-muconic semialdehyde. Reaction R05295. No gene is listed for this step.
9) 2-Hydroxy-5-methyl-cis,cis-muconic semialdehyde <=> 2-Hydroxy-5-methyl-cis,cis-muconate. 2-Hydroxy-5-methyl-cis,cis-muconic semialdehyde + NAD+ + H2O <=> 2-Hydroxy-5-methyl-cis,cis-muconate + NADH + H+ (R05353, EC 1.2.1.85). Catalysed by aminomuconate-semialdehyde/2-hydroxymuconate-6-semialdehyde dehydrogenase: DRB87_15740.
10) 2-Hydroxy-5-methyl-cis,cis-muconate <=> 2-Oxo-5-methyl-cis-muconate (R05389, EC 5.3.2.6). Catalysed by 4-oxalocrotonate tautomerase: DRB87_05200, DRB87_11870, DRB87_14965, DRB87_17620.
11) 2-Oxo-5-methyl-cis-muconate <=> 2-Hydroxy-cis-hex-2,4-dienoate. 2-Oxo-5-methyl-cis-muconate <=> 2-Hydroxy-cis-hex-2,4-dienoate + CO2 (R05374, EC 4.1.1.77). Catalysed by 2-oxo-3-hexenedioate decarboxylase: DRB87_05210.
12) 2-Hydroxy-cis-hex-2,4-dienoate <=> 4-Hydroxy-2-oxohexanoic acid. Reaction R05864. No gene is listed for this step.
13) 4-Hydroxy-2-oxohexanoic acid <=> Pyruvate + Propanal. Reaction R05298. No gene is listed for this step.
14) Propanal <=> Propanoyl-CoA. Reaction R09097. No gene is listed for this step.

[Deoxyribonucleotide biosynthesis, ADP/GDP/CDP/UDP => dATP/dGTP/dCTP/dUTP (module M00053, partly present)]
1) ADP <=> dADP. dADP + Thioredoxin disulfide + H2O <=> Thioredoxin + ADP (R02017, EC 1.17.4.1). Catalysed by ribonucleoside-diphosphate reductase alpha chain: DRB87_11620.
2) dADP <=> dATP. ATP + dADP <=> ADP + dATP (R01137, EC 2.7.4.6). Catalysed by nucleoside-diphosphate kinase: DRB87_09060.
3) New starting compound: GDP <=> dGDP. dGDP + Thioredoxin disulfide + H2O <=> GDP + Thioredoxin (R02019, EC 1.17.4.1). Catalysed by ribonucleoside-diphosphate reductase alpha chain: DRB87_11620.
4) dGDP <=> dGTP. ATP + dGDP <=> ADP + dGTP (R01857, EC 2.7.4.6). Catalysed by nucleoside-diphosphate kinase: DRB87_09060.
5) New starting compound: CDP <=> dCDP. dCDP + Thioredoxin disulfide + H2O <=> Thioredoxin + CDP (R02024, EC 1.17.4.1). Catalysed by ribonucleoside-diphosphate reductase alpha chain: DRB87_11620.
6) dCDP <=> dCTP. ATP + dCDP <=> ADP + dCTP (R02326, EC 2.7.4.6). Catalysed by nucleoside-diphosphate kinase: DRB87_09060.
7) New starting compound: UDP <=> dUDP. dUDP + Thioredoxin disulfide + H2O <=> Thioredoxin + UDP (R02018, EC 1.17.4.1). Catalysed by ribonucleoside-diphosphate reductase alpha chain: DRB87_11620.
8) dUDP <=> dUTP. ATP + dUDP <=> ADP + dUTP (R02331, EC 2.7.4.6). Catalysed by nucleoside-diphosphate kinase: DRB87_09060.

[Gluconeogenesis, oxaloacetate => fructose-6P (module M00003, partly present)]
1) Oxaloacetate <=> Phosphoenolpyruvate. GTP + Oxaloacetate <=> GDP + Phosphoenolpyruvate + CO2 (R00431, EC 4.1.1.32). Catalysed by phosphoenolpyruvate carboxykinase (GTP): DRB87_00840. Alternatively: ITP + Oxaloacetate <=> IDP + Phosphoenolpyruvate + CO2 (R00726, EC 4.1.1.32). Catalysed by phosphoenolpyruvate carboxykinase (GTP): DRB87_00840.
2) Phosphoenolpyruvate <=> 2-Phospho-D-glycerate. 2-Phospho-D-glycerate <=> Phosphoenolpyruvate + H2O (R00658, EC 4.2.1.11). Catalysed by enolase 1/2/3: DRB87_08325.
3) 2-Phospho-D-glycerate <=> 3-Phospho-D-glycerate (R01518, EC 5.4.2.11). Catalysed by 2,3-bisphosphoglycerate-dependent phosphoglycerate mutase: DRB87_02475; 2,3-bisphosphoglycerate-dependent phosphoglycerate mutase: DRB87_04095.
4) 3-Phospho-D-glycerate <=> 3-Phospho-D-glyceroyl phosphate. Reaction R01512. No gene is listed for this step.
5) 3-Phospho-D-glyceroyl phosphate <=> D-Glyceraldehyde 3-phosphate. Reaction R01061 (gap), as in step 3 of module M00165.
6) D-Glyceraldehyde 3-phosphate <=> Glycerone phosphate. Reaction R01015 (DRB87_08445), as in step 4 of module M00165.
7) Glycerone phosphate + D-Glyceraldehyde 3-phosphate <=> D-Fructose 1,6-bisphosphate. Reaction R01068 (DRB87_16585), as in step 5 of module M00165.
8) D-Fructose 1,6-bisphosphate <=> D-Fructose 6-phosphate. Reaction R00762 (DRB87_15670), as in step 6 of module M00165.

[Ubiquinone biosynthesis, prokaryotes, chorismate (+ polyprenyl-PP) => ubiquinol (module M00117, partly present)]
1) Chorismate <=> 4-Hydroxybenzoate. 4-Hydroxybenzoate + Pyruvate <=> Chorismate (R01302, EC 4.1.3.40). Catalysed by chorismate lyase: DRB87_08105.
2) 4-Hydroxybenzoate + all-trans-Polyprenyl diphosphate <=> 4-Hydroxy-3-polyprenylbenzoate. all-trans-Polyprenyl diphosphate + 4-Hydroxybenzoate <=> 4-Hydroxy-3-polyprenylbenzoate + Diphosphate (R05000, EC 2.5.1.39). Catalysed by 4-hydroxybenzoate polyprenyltransferase: DRB87_18315.
3) 4-Hydroxy-3-polyprenylbenzoate <=> 2-Polyprenylphenol. 2-Polyprenylphenol + CO2 <=> 4-Hydroxy-3-polyprenylbenzoate (R04985, EC 4.1.1.98). Catalysed by 4-hydroxy-3-polyprenylbenzoate decarboxylase: DRB87_05130; flavin prenyltransferase: DRB87_20720.
4) 2-Polyprenylphenol <=> 2-Polyprenyl-6-hydroxyphenol. Reaction R08768. No gene is listed for this step.
5) 2-Polyprenyl-6-hydroxyphenol <=> 2-Polyprenyl-6-methoxyphenol. 2-Polyprenyl-6-hydroxyphenol + S-Adenosyl-L-methionine <=> 2-Polyprenyl-6-methoxyphenol + S-Adenosyl-L-homocysteine (R08769, EC 2.1.1.222). Catalysed by 2-polyprenyl-6-hydroxyphenyl methylase / 3-demethylubiquinone-9 3-methyltransferase: DRB87_07780.
6) 2-Polyprenyl-6-methoxyphenol <=> 2-Methoxy-6-all-trans-polyprenyl-1,4-benzoquinol. 2-Polyprenyl-6-methoxyphenol + Oxygen <=> 2-Methoxy-6-all-trans-polyprenyl-1,4-benzoquinol + H2O (R12658, EC 1.14.13.-). Catalysed by 2-octaprenyl-6-methoxyphenol hydroxylase: DRB87_19675.
7) 2-Methoxy-6-all-trans-polyprenyl-1,4-benzoquinol <=> 5-Methoxy-2-methyl-3-(all-trans-polyprenyl)benzene-1,4-diol. S-Adenosyl-L-methionine + 2-Methoxy-6-all-trans-polyprenyl-1,4-benzoquinol <=> S-Adenosyl-L-homocysteine + 5-Methoxy-2-methyl-3-(all-trans-polyprenyl)benzene-1,4-diol (R09737, EC 2.1.1.201). Catalysed by demethylmenaquinone methyltransferase / 2-methoxy-6-polyprenyl-1,4-benzoquinol methylase: DRB87_03905.
8) 5-Methoxy-2-methyl-3-(all-trans-polyprenyl)benzene-1,4-diol <=> 3-Demethylubiquinol. 5-Methoxy-2-methyl-3-(all-trans-polyprenyl)benzene-1,4-diol + Reduced acceptor + Oxygen <=> 3-Demethylubiquinol + Acceptor + H2O (R12067, EC 1.14.99.60). Catalysed by 3-demethoxyubiquinol 3-hydroxylase: DRB87_20160.
9) 3-Demethylubiquinol <=> Ubiquinol. S-Adenosyl-L-methionine + 3-Demethylubiquinol <=> S-Adenosyl-L-homocysteine + Ubiquinol (R12657, EC 2.1.1.64). Catalysed by 2-polyprenyl-6-hydroxyphenyl methylase / 3-demethylubiquinone-9 3-methyltransferase: DRB87_07780.

[C5 isoprenoid biosynthesis, non-mevalonate pathway (module M00096, partly present)]
1) D-Glyceraldehyde 3-phosphate + Pyruvate <=> 1-Deoxy-D-xylulose 5-phosphate. Pyruvate + D-Glyceraldehyde 3-phosphate <=> 1-Deoxy-D-xylulose 5-phosphate + CO2 (R05636, EC 2.2.1.7). Catalysed by 1-deoxy-D-xylulose-5-phosphate synthase: DRB87_14855.
2) 1-Deoxy-D-xylulose 5-phosphate <=> 2-C-Methyl-D-erythritol 4-phosphate. 2-C-Methyl-D-erythritol 4-phosphate + NADP+ <=> 1-Deoxy-D-xylulose 5-phosphate + NADPH + H+ (R05688, EC 1.1.1.267). Catalysed by 1-deoxy-D-xylulose-5-phosphate reductoisomerase: DRB87_10180.
3) 2-C-Methyl-D-erythritol 4-phosphate <=> 4-(Cytidine 5'-diphospho)-2-C-methyl-D-erythritol. 2-C-Methyl-D-erythritol 4-phosphate + CTP <=> 4-(Cytidine 5'-diphospho)-2-C-methyl-D-erythritol + Diphosphate (R05633, EC 2.7.7.60). Catalysed by 2-C-methyl-D-erythritol 4-phosphate cytidylyltransferase: DRB87_13030.
4) 4-(Cytidine 5'-diphospho)-2-C-methyl-D-erythritol <=> 2-Phospho-4-(cytidine 5'-diphospho)-2-C-methyl-D-erythritol. 4-(Cytidine 5'-diphospho)-2-C-methyl-D-erythritol + ATP <=> 2-Phospho-4-(cytidine 5'-diphospho)-2-C-methyl-D-erythritol + ADP (R05634, EC 2.7.1.148). Catalysed by 4-diphosphocytidyl-2-C-methyl-D-erythritol kinase: DRB87_02730.
5) 2-Phospho-4-(cytidine 5'-diphospho)-2-C-methyl-D-erythritol <=> 2-C-Methyl-D-erythritol 2,4-cyclodiphosphate. 2-Phospho-4-(cytidine 5'-diphospho)-2-C-methyl-D-erythritol <=> 2-C-Methyl-D-erythritol 2,4-cyclodiphosphate + CMP (R05637, EC 4.6.1.12). Catalysed by 2-C-methyl-D-erythritol 2,4-cyclodiphosphate synthase: DRB87_13025.
6) 2-C-Methyl-D-erythritol 2,4-cyclodiphosphate <=> 1-Hydroxy-2-methyl-2-butenyl 4-diphosphate. 2-C-Methyl-D-erythritol 2,4-cyclodiphosphate + 2 Reduced ferredoxin <=> 1-Hydroxy-2-methyl-2-butenyl 4-diphosphate + H2O + 2 Oxidized ferredoxin (R08689, EC 1.17.7.1). Catalysed by (E)-4-hydroxy-3-methylbut-2-enyl-diphosphate synthase: ispG (DRB87_09075). Alternatively: 1-Hydroxy-2-methyl-2-butenyl 4-diphosphate + H2O + Oxidized flavodoxin <=> 2-C-Methyl-D-erythritol 2,4-cyclodiphosphate + Reduced flavodoxin (R10859, EC 1.17.7.3). Catalysed by (E)-4-hydroxy-3-methylbut-2-enyl-diphosphate synthase: ispG.
7) 1-Hydroxy-2-methyl-2-butenyl 4-diphosphate <=> Isopentenyl diphosphate. 1-Hydroxy-2-methyl-2-butenyl 4-diphosphate + 2 Reduced ferredoxin + 2 H+ <=> Isopentenyl diphosphate + 2 Oxidized ferredoxin + H2O (R05884, EC 1.17.7.4). Catalysed by 4-hydroxy-3-methylbut-2-en-1-yl diphosphate reductase: DRB87_06650, DRB87_17740.
8) Isopentenyl diphosphate <=> Dimethylallyl diphosphate. Reaction R01123. No gene is listed for this step.

[Arginine biosynthesis, glutamate => acetylcitrulline => arginine (module M00845, partly present)]
1) L-Glutamate <=> N-Acetyl-L-glutamate. Reaction R00259 (DRB87_01640, DRB87_09585), as in step 1 of module M00028.
2) N-Acetyl-L-glutamate <=> N-Acetyl-L-glutamate 5-phosphate. Reaction R02649 (argB), as in step 2 of module M00028.
3) N-Acetyl-L-glutamate 5-phosphate <=> N-Acetyl-L-glutamate 5-semialdehyde. Reaction R03443 (argC, DRB87_04060), as in step 3 of module M00028.
4) N-Acetyl-L-glutamate 5-semialdehyde <=> N-Acetylornithine. Reaction R02283 (DRB87_17700), as in step 4 of module M00028.
5) N-Acetylornithine + Carbamoyl phosphate <=> N-Acetyl-L-citrulline. Carbamoyl phosphate + N-Acetylornithine <=> Orthophosphate + N-Acetyl-L-citrulline (R07245, EC 2.1.3.9). Catalysed by N-acetylornithine carbamoyltransferase: DRB87_02540.
6) N-Acetyl-L-citrulline <=> L-Citrulline. N-Acetyl-L-citrulline + H2O <=> Acetate + L-Citrulline (R09107, EC 3.5.1.16). Catalysed by acetylornithine deacetylase: argE.
7) L-Citrulline + L-Aspartate <=> N-(L-Arginino)succinate. Reaction R01954 (DRB87_01795), as in step 2 of module M00844.
8) N-(L-Arginino)succinate <=> L-Arginine + Fumarate. Reaction R01086 (argH), as in step 3 of module M00844.

[Heme biosynthesis, bacteria, glutamyl-tRNA => coproporphyrin III => heme (module M00926, partly present)]
1) L-Glutamyl-tRNA(Glu) <=> (S)-4-Amino-5-oxopentanoate. Reaction R04109 (DRB87_20700), as in step 2 of module M00121.
2) (S)-4-Amino-5-oxopentanoate <=> 5-Aminolevulinate. Reaction R02272 (hemL), as in step 3 of module M00121.
3) 5-Aminolevulinate <=> Porphobilinogen. Reaction R00036 (DRB87_21260), as in step 4 of module M00121.
4) Porphobilinogen <=> Hydroxymethylbilane. Reaction R00084 (DRB87_05990), as in step 5 of module M00121.
5) Hydroxymethylbilane <=> Uroporphyrinogen III. Reaction R03165 (DRB87_05995), as in step 6 of module M00121.
6) Uroporphyrinogen III <=> Coproporphyrinogen III. Reaction R03197 (DRB87_22175), as in step 7 of module M00121.
7) Coproporphyrinogen III <=> Coproporphyrin III. Coproporphyrinogen III + 3 Oxygen <=> Coproporphyrin III + 3 Hydrogen peroxide (R04178, EC 1.3.3.15). Catalysed by protoporphyrinogen/coproporphyrinogen III oxidase: DRB87_21790.
8) Coproporphyrin III <=> Fe-coproporphyrin III. Fe-coproporphyrin III + 2 H+ <=> Coproporphyrin III + Fe2+ (R11329, EC 4.99.1.9). Catalysed by protoporphyrin/coproporphyrin ferrochelatase: DRB87_18200.
9) Fe-coproporphyrin III <=> Heme. Reaction R11522. No gene is listed for this step.

[Pimeloyl-ACP biosynthesis, BioC-BioH pathway, malonyl-ACP => pimeloyl-ACP (module M00572, partly present)]
1) Malonyl-[acyl-carrier protein] <=> Malonyl-[acp] methyl ester. S-Adenosyl-L-methionine + Malonyl-[acyl-carrier protein] <=> S-Adenosyl-L-homocysteine + Malonyl-[acp] methyl ester (R09543, EC 2.1.1.197). Catalysed by malonyl-CoA O-methyltransferase: DRB87_02515.
2) Malonyl-[acp] methyl ester <=> 3-Ketoglutaryl-[acp] methyl ester. Malonyl-[acp] methyl ester + Malonyl-[acyl-carrier protein] <=> 3-Ketoglutaryl-[acp] methyl ester + CO2 + Acyl-carrier protein (R10115, EC 2.3.1.179, 2.3.1.41). Catalysed by 3-oxoacyl-[acyl-carrier-protein] synthase I: DRB87_12600, DRB87_12625; 3-oxoacyl-[acyl-carrier-protein] synthase II: DRB87_12615, fabF.
3) 3-Ketoglutaryl-[acp] methyl ester <=> 3-Hydroxyglutaryl-[acp] methyl ester. 3-Ketoglutaryl-[acp] methyl ester + NADPH + H+ <=> 3-Hydroxyglutaryl-[acp] methyl ester + NADP+ (R10116, EC 1.1.1.100). Catalysed by 3-oxoacyl-[acyl-carrier protein] reductase: DRB87_06020, DRB87_12610, DRB87_12800, DRB87_17320, DRB87_17885, fabG.
4) 3-Hydroxyglutaryl-[acp] methyl ester <=> Enoylglutaryl-[acp] methyl ester. 3-Hydroxyglutaryl-[acp] methyl ester <=> Enoylglutaryl-[acp] methyl ester + H2O (R10117, EC 4.2.1.59). Catalysed by 3-hydroxyacyl-[acyl-carrier-protein] dehydratase: fabZ.
5) Enoylglutaryl-[acp] methyl ester <=> Glutaryl-[acp] methyl ester. Reaction R10118. No gene is listed for this step.
6) Glutaryl-[acp] methyl ester <=> 3-Ketopimeloyl-[acp] methyl ester. Glutaryl-[acp] methyl ester + Malonyl-[acyl-carrier protein] <=> 3-Ketopimeloyl-[acp] methyl ester + CO2 + Acyl-carrier protein (R10119, EC 2.3.1.179, 2.3.1.41). Catalysed by 3-oxoacyl-[acyl-carrier-protein] synthase I: DRB87_12600, DRB87_12625; 3-oxoacyl-[acyl-carrier-protein] synthase II: DRB87_12615, fabF.
7) 3-Ketopimeloyl-[acp] methyl ester <=> 3-Hydroxypimeloyl-[acp] methyl ester. 3-Ketopimeloyl-[acp] methyl ester + NADPH + H+ <=> 3-Hydroxypimeloyl-[acp] methyl ester + NADP+ (R10120, EC 1.1.1.100). Catalysed by 3-oxoacyl-[acyl-carrier protein] reductase: DRB87_06020, DRB87_12610, DRB87_12800, DRB87_17320, DRB87_17885, fabG.
8) 3-Hydroxypimeloyl-[acp] methyl ester <=> Enoylpimeloyl-[acp] methyl ester. 3-Hydroxypimeloyl-[acp] methyl ester <=> Enoylpimeloyl-[acp] methyl ester + H2O (R10121, EC 4.2.1.59). Catalysed by 3-hydroxyacyl-[acyl-carrier-protein] dehydratase: fabZ.
9) Enoylpimeloyl-[acp] methyl ester <=> Pimeloyl-[acyl-carrier protein] methyl ester. Reaction R10122. No gene is listed for this step.
10) Pimeloyl-[acyl-carrier protein] methyl ester <=> Pimeloyl-[acyl-carrier protein]. Reaction R09725. No gene is listed for this step.

[Phenylacetate degradation, phenylaxetate => acetyl-CoA/succinyl-CoA (module M00878, partly present)]
1) Phenylacetic acid <=> Phenylacetyl-CoA. ATP + Phenylacetic acid + CoA <=> AMP + Diphosphate + Phenylacetyl-CoA (R02539, EC 6.2.1.30). Catalysed by phenylacetate-CoA ligase: paaF (DRB87_20255).
2) Phenylacetyl-CoA <=> 2-(1,2-Epoxy-1,2-dihydrophenyl)acetyl-CoA. Phenylacetyl-CoA + Oxygen + NADPH + H+ <=> 2-(1,2-Epoxy-1,2-dihydrophenyl)acetyl-CoA + H2O + NADP+ (R09838, EC 1.14.13.149). Catalysed by ring-1,2-phenylacetyl-CoA epoxidase subunit PaaA: DRB87_21690; ring-1,2-phenylacetyl-CoA epoxidase subunit PaaB: DRB87_21695; ring-1,2-phenylacetyl-CoA epoxidase subunit PaaC: paaI (DRB87_21700); ring-1,2-phenylacetyl-CoA epoxidase subunit PaaD: paaJ (DRB87_21705); ring-1,2-phenylacetyl-CoA epoxidase subunit PaaE: paaK (DRB87_21710).
3) 2-(1,2-Epoxy-1,2-dihydrophenyl)acetyl-CoA <=> 2-Oxepin-2(3H)-ylideneacetyl-CoA (R09837, EC 5.3.3.18). Catalysed by 2-(1,2-epoxy-1,2-dihydrophenyl)acetyl-CoA isomerase: DRB87_07295, DRB87_20245.
4) 2-Oxepin-2(3H)-ylideneacetyl-CoA <=> 3-Oxo-5,6-dehydrosuberyl-CoA semialdehyde. Reaction R09836. No gene is listed for this step.
5) 3-Oxo-5,6-dehydrosuberyl-CoA semialdehyde <=> 3-Oxo-5,6-dehydrosuberyl-CoA. Reaction R09820. No gene is listed for this step.
6) 3-Oxo-5,6-dehydrosuberyl-CoA <=> 5-Carboxy-2-pentenoyl-CoA. 3-Oxo-5,6-dehydrosuberyl-CoA + CoA <=> 5-Carboxy-2-pentenoyl-CoA + Acetyl-CoA (R09839, EC 2.3.1.223). Catalysed by 2-(1,2-epoxy-1,2-dihydrophenyl)acetyl-CoA isomerase: DRB87_07295, DRB87_20245.
7) 5-Carboxy-2-pentenoyl-CoA <=> (3S)-3-Hydroxyadipyl-CoA. 5-Carboxy-2-pentenoyl-CoA + H2O <=> (3S)-3-Hydroxyadipyl-CoA (R06942, EC 4.2.1.17). Catalysed by enoyl-CoA hydratase: DRB87_20230.
8) (3S)-3-Hydroxyadipyl-CoA <=> 3-Oxoadipyl-CoA. (3S)-3-Hydroxyadipyl-CoA + NAD+ <=> 3-Oxoadipyl-CoA + NADH + H+ (R06941, EC 1.1.1.157). Catalysed by 3-hydroxybutyryl-CoA dehydrogenase: DRB87_01950, DRB87_08580, DRB87_14105.
9) 3-Oxoadipyl-CoA <=> Succinyl-CoA. Succinyl-CoA + Acetyl-CoA <=> CoA + 3-Oxoadipyl-CoA (R00829, EC 2.3.1.16, 2.3.1.174). Catalysed by acetyl-CoA acyltransferase: DRB87_03975, pcaF.

[PreQ1 biosynthesis, GTP => 7-Aminomethyl-7-deazaguanine (module M00988, partly present)]
1) GTP <=> Formamidopyrimidine nucleoside triphosphate. Reaction R00428 (folE, DRB87_16720, DRB87_14850), as in step 1 of module M00126.
2) Formamidopyrimidine nucleoside triphosphate <=> 2,5-Diaminopyrimidine nucleoside triphosphate. Reaction R05046 (folE, DRB87_16720, DRB87_14850), as in step 2 of module M00126.
3) 2,5-Diaminopyrimidine nucleoside triphosphate <=> 2,5-Diamino-6-(5'-triphosphoryl-3',4'-trihydroxy-2'-oxopentyl)-amino-4-oxopyrimidine. Reaction R05048 (folE, DRB87_16720, DRB87_14850), as in step 3 of module M00126.
4) 2,5-Diamino-6-(5'-triphosphoryl-3',4'-trihydroxy-2'-oxopentyl)-amino-4-oxopyrimidine <=> 7,8-Dihydroneopterin 3'-triphosphate. Reaction R04639 (folE, DRB87_16720, DRB87_14850), as in step 4 of module M00126.
5) 7,8-Dihydroneopterin 3'-triphosphate <=> 6-Carboxy-5,6,7,8-tetrahydropterin. 7,8-Dihydroneopterin 3'-triphosphate + H2O <=> 6-Carboxy-5,6,7,8-tetrahydropterin + Acetaldehyde + Triphosphate (R09959, EC 4.1.2.50). Catalysed by 6-pyruvoyltetrahydropterin/6-carboxytetrahydropterin synthase: queD (DRB87_00965).
6) 6-Carboxy-5,6,7,8-tetrahydropterin <=> 7-Carboxy-7-carbaguanine. Reaction R10002. No gene is listed for this step.
7) 7-Carboxy-7-carbaguanine <=> 7-Cyano-7-carbaguanine. 2 ATP + Ammonia + 7-Carboxy-7-carbaguanine <=> 2 AMP + 2 Diphosphate + 7-Cyano-7-carbaguanine (R09978, EC 6.3.4.20). Catalysed by 7-cyano-7-deazaguanine synthase: queC (DRB87_00955).
8) 7-Cyano-7-carbaguanine <=> 7-Aminomethyl-7-carbaguanine. 7-Aminomethyl-7-carbaguanine + 2 NADP+ <=> 7-Cyano-7-carbaguanine + 2 NADPH + 2 H+ (R07605, EC 1.7.1.13). Catalysed by 7-cyano-7-deazaguanine reductase: DRB87_03850, DRB87_09985.

[Shikimate pathway, phosphoenolpyruvate + erythrose-4P => chorismate (module M00022, partly present)]
1) Phosphoenolpyruvate + D-Erythrose 4-phosphate <=> 2-Dehydro-3-deoxy-D-arabino-heptonate 7-phosphate. Phosphoenolpyruvate + D-Erythrose 4-phosphate + H2O <=> 2-Dehydro-3-deoxy-D-arabino-heptonate 7-phosphate + Orthophosphate (R01826, EC 2.5.1.54). Catalysed by 3-deoxy-7-phosphoheptulonate synthase: DRB87_18260.
2) 2-Dehydro-3-deoxy-D-arabino-heptonate 7-phosphate <=> 3-Dehydroquinate. 2-Dehydro-3-deoxy-D-arabino-heptonate 7-phosphate <=> 3-Dehydroquinate + Orthophosphate (R03083, EC 4.2.3.4). Catalysed by 3-dehydroquinate synthase: DRB87_21185.
3) 3-Dehydroquinate <=> 3-Dehydroshikimate. 3-Dehydroquinate <=> 3-Dehydroshikimate + H2O (R03084, EC 4.2.1.10). Catalysed by 3-dehydroquinate dehydratase II: aroQ (DRB87_19880), aroQ (DRB87_20850).
4) 3-Dehydroshikimate <=> Shikimate. Reaction R02413. No gene is listed for this step.
5) Shikimate <=> Shikimate 3-phosphate. ATP + Shikimate <=> ADP + Shikimate 3-phosphate (R02412, EC 2.7.1.71). Catalysed by shikimate kinase: DRB87_21190.
6) Shikimate 3-phosphate <=> 5-O-(1-Carboxyvinyl)-3-phosphoshikimate. Phosphoenolpyruvate + Shikimate 3-phosphate <=> Orthophosphate + 5-O-(1-Carboxyvinyl)-3-phosphoshikimate (R03460, EC 2.5.1.19). Catalysed by 3-phosphoshikimate 1-carboxyvinyltransferase: aroA (DRB87_05665).
7) 5-O-(1-Carboxyvinyl)-3-phosphoshikimate <=> Chorismate. 5-O-(1-Carboxyvinyl)-3-phosphoshikimate <=> Chorismate + Orthophosphate (R01714, EC 4.2.3.5). Catalysed by chorismate synthase: DRB87_13620.

[Tryptophan biosynthesis, chorismate => tryptophan (module M00023, partly present)]
1) Chorismate <=> Anthranilate. Chorismate + Ammonia <=> Anthranilate + Pyruvate + H2O (R00985, EC 4.1.3.27). Catalysed by anthranilate synthase component I: DRB87_20280. Alternatively: Chorismate + L-Glutamine <=> Anthranilate + Pyruvate + L-Glutamate (R00986, EC 4.1.3.27). Catalysed by anthranilate synthase component I: DRB87_20280.
2) Anthranilate <=> N-(5-Phospho-D-ribosyl)anthranilate. N-(5-Phospho-D-ribosyl)anthranilate + Diphosphate <=> Anthranilate + 5-Phospho-alpha-D-ribose 1-diphosphate (R01073, EC 2.4.2.18). Catalysed by anthranilate phosphoribosyltransferase: trpD (DRB87_20330).
3) N-(5-Phospho-D-ribosyl)anthranilate <=> 1-(2-Carboxyphenylamino)-1-deoxy-D-ribulose 5-phosphate (R03509, EC 5.3.1.24). Catalysed by phosphoribosylanthranilate isomerase: DRB87_08730.
4) 1-(2-Carboxyphenylamino)-1-deoxy-D-ribulose 5-phosphate <=> Indoleglycerol phosphate. 1-(2-Carboxyphenylamino)-1-deoxy-D-ribulose 5-phosphate <=> Indoleglycerol phosphate + CO2 + H2O (R03508, EC 4.1.1.48). Catalysed by indole-3-glycerol phosphate synthase: DRB87_20335.
5) Indoleglycerol phosphate <=> L-Tryptophan. L-Serine + Indoleglycerol phosphate <=> L-Tryptophan + D-Glyceraldehyde 3-phosphate + H2O (R02722, EC 4.2.1.20). Catalysed by tryptophan synthase alpha chain: DRB87_08745; tryptophan synthase beta chain: trpB (DRB87_08735).

[Formaldehyde assimilation, serine pathway (module M00346, partly present)]
1) Glycine <=> L-Serine. 5,10-Methylenetetrahydrofolate + Glycine + H2O <=> Tetrahydrofolate + L-Serine (R00945, EC 2.1.2.1). Catalysed by glycine hydroxymethyltransferase: glyA (DRB87_15870).
2) L-Serine <=> Hydroxypyruvate. L-Serine + Glyoxylate <=> Hydroxypyruvate + Glycine (R00588, EC 2.6.1.45). Catalysed by alanine-glyoxylate transaminase / serine-glyoxylate transaminase / serine-pyruvate transaminase: DRB87_16140.
3) Hydroxypyruvate <=> D-Glycerate. D-Glycerate + NAD+ <=> Hydroxypyruvate + NADH + H+ (R01388, EC 1.1.1.81). Catalysed by glyoxylate/hydroxypyruvate/2-ketogluconate reductase: DRB87_04125; glyoxylate/hydroxypyruvate reductase: DRB87_06505.
4) D-Glycerate <=> 2-Phospho-D-glycerate. Reaction R08572. No gene is listed for this step.
5) 2-Phospho-D-glycerate <=> Phosphoenolpyruvate. Reaction R00658 (DRB87_08325), as in step 2 of module M00003.
6) Phosphoenolpyruvate <=> Oxaloacetate. Reaction R00345 (DRB87_05985), as in step 3 of module M00173.
7) Oxaloacetate <=> (S)-Malate. Reaction R00342 (DRB87_08650), as in step 10 of module M00009.
8) (S)-Malate <=> L-Malyl-CoA. Reaction R01256. No gene is listed for this step.
9) L-Malyl-CoA <=> Glyoxylate. Reaction R00473. No gene is listed for this step.
10) Glyoxylate <=> Glycine. Reaction R00588 (DRB87_16140), as in step 2 of module M00346.

[De novo pyrimidine biosynthesis, glutamine (+ PRPP) => UMP (module M00051, partly present)]
1) L-Glutamine <=> Carbamoyl phosphate. 2 ATP + L-Glutamine + HCO3- + H2O <=> 2 ADP + Orthophosphate + L-Glutamate + Carbamoyl phosphate (R00575, EC 6.3.5.5). Catalysed by carbamoyl-phosphate synthase small subunit: DRB87_15190.
2) Carbamoyl phosphate <=> N-Carbamoyl-L-aspartate. Carbamoyl phosphate + L-Aspartate <=> Orthophosphate + N-Carbamoyl-L-aspartate (R01397, EC 2.1.3.2). Catalysed by aspartate carbamoyltransferase catalytic subunit: DRB87_15665, pyrB (DRB87_19330).
3) N-Carbamoyl-L-aspartate <=> (S)-Dihydroorotate. (S)-Dihydroorotate + H2O <=> N-Carbamoyl-L-aspartate (R01993, EC 3.5.2.3). Catalysed by dihydroorotase: DRB87_04030, DRB87_19325.
4) (S)-Dihydroorotate <=> Orotate. (S)-Dihydroorotate + Quinone <=> Orotate + Hydroquinone (R01868, EC 1.3.5.2). Catalysed by dihydroorotate dehydrogenase: DRB87_09240.
5) Orotate + 5-Phospho-alpha-D-ribose 1-diphosphate <=> Orotidine 5'-phosphate. Orotidine 5'-phosphate + Diphosphate <=> Orotate + 5-Phospho-alpha-D-ribose 1-diphosphate (R01870, EC 2.4.2.10). Catalysed by orotate phosphoribosyltransferase: DRB87_21755.
6) Orotidine 5'-phosphate <=> UMP. Orotidine 5'-phosphate <=> UMP + CO2 (R00965, EC 4.1.1.23). Catalysed by orotidine-5'-phosphate decarboxylase: pyrF (DRB87_19830).

[Leucine degradation, leucine => acetoacetate + acetyl-CoA (module M00036, partly present)]
1) L-Leucine <=> 4-Methyl-2-oxopentanoate. L-Leucine + 2-Oxoglutarate <=> 4-Methyl-2-oxopentanoate + L-Glutamate (R01090, EC 2.6.1.42). Catalysed by branched-chain amino acid aminotransferase: DRB87_03055.
2) 4-Methyl-2-oxopentanoate + Enzyme N6-(lipoyl)lysine => [Dihydrolipoyllysine-residue (2-methylpropanoyl)transferase] S-(3-methylbutanoyl)dihydrolipoyllysine. Reaction R07601 then R07602. No gene is listed for this step.
3) [Dihydrolipoyllysine-residue (2-methylpropanoyl)transferase] S-(3-methylbutanoyl)dihydrolipoyllysine <=> 3-Methylbutanoyl-CoA + Enzyme N6-(dihydrolipoyl)lysine. Reaction R04097. No gene is listed for this step.
4) Enzyme N6-(dihydrolipoyl)lysine <=> Enzyme N6-(lipoyl)lysine. Reaction R07618 (lpdA), as in step 6 of module M00009.
5) From the product of step 3: 3-Methylbutanoyl-CoA <=> 3-Methylcrotonyl-CoA. 3-Methylbutanoyl-CoA + FAD <=> 3-Methylcrotonyl-CoA + FADH2 (R04095, EC 1.3.8.4, 1.3.8.7). Catalysed by acyl-CoA dehydrogenase: DRB87_08560, DRB87_15255; isovaleryl-CoA dehydrogenase: DRB87_02115.
6) 3-Methylcrotonyl-CoA <=> 3-Methylglutaconyl-CoA. ATP + 3-Methylcrotonyl-CoA + HCO3- <=> ADP + Orthophosphate + 3-Methylglutaconyl-CoA (R04138, EC 6.4.1.4). Catalysed by 3-methylcrotonyl-CoA carboxylase alpha subunit: DRB87_02050; 3-methylcrotonyl-CoA carboxylase beta subunit: DRB87_02080.
7) 3-Methylglutaconyl-CoA <=> (S)-3-Hydroxy-3-methylglutaryl-CoA. (S)-3-Hydroxy-3-methylglutaryl-CoA <=> 3-Methylglutaconyl-CoA + H2O (R02085, EC 4.2.1.18). Catalysed by methylglutaconyl-CoA hydratase: DRB87_02075.
8) (S)-3-Hydroxy-3-methylglutaryl-CoA <=> Acetoacetate. (S)-3-Hydroxy-3-methylglutaryl-CoA <=> Acetyl-CoA + Acetoacetate (R01360, EC 4.1.3.4). Catalysed by hydroxymethylglutaryl-CoA lyase: DRB87_00295, DRB87_07520.

[Tryptophan metabolism, tryptophan => kynurenine => 2-aminomuconate (module M00038, partly present)]
1) L-Tryptophan <=> L-Formylkynurenine. L-Tryptophan + Oxygen <=> L-Formylkynurenine (R00678, EC 1.13.11.11). Catalysed by tryptophan 2,3-dioxygenase: kynA (DRB87_16395).
2) L-Formylkynurenine <=> L-Kynurenine. L-Formylkynurenine + H2O <=> Formate + L-Kynurenine (R01959, EC 3.5.1.9). Catalysed by arylformamidase: DRB87_15765; arylformamidase: kynB (DRB87_16385).
3) L-Kynurenine <=> 3-Hydroxy-L-kynurenine. Reaction R01960. No gene is listed for this step.
4) 3-Hydroxy-L-kynurenine <=> 3-Hydroxyanthranilate. 3-Hydroxy-L-kynurenine + H2O <=> 3-Hydroxyanthranilate + L-Alanine (R02668, EC 3.7.1.3). Catalysed by kynureninase: kynU (DRB87_16390).
5) 3-Hydroxyanthranilate <=> 2-Amino-3-carboxymuconate semialdehyde. 3-Hydroxyanthranilate + Oxygen <=> 2-Amino-3-carboxymuconate semialdehyde (R02665, EC 1.13.11.6). Catalysed by 3-hydroxyanthranilate 3,4-dioxygenase: DRB87_15750.
6) 2-Amino-3-carboxymuconate semialdehyde <=> 2-Aminomuconate semialdehyde. 2-Amino-3-carboxymuconate semialdehyde <=> 2-Aminomuconate semialdehyde + CO2 (R04323, EC 4.1.1.45). Catalysed by aminocarboxymuconate-semialdehyde decarboxylase: DRB87_02960.
7) 2-Aminomuconate semialdehyde <=> 2-Aminomuconate. 2-Aminomuconate semialdehyde + NAD+ + H2O <=> 2-Aminomuconate + H+ + NADH (R03889, EC 1.2.1.32). Catalysed by aminomuconate-semialdehyde/2-hydroxymuconate-6-semialdehyde dehydrogenase: DRB87_15740.
